AGORA2 Corynebacterium argentoratense CNM 46305 c1: Histidine metabolism
Organism: Corynebacterium argentoratense CNM 46305 c1
16 reactions and 17 genes.

1. ATP phosphoribosyltransferase, EC 2.4.2.17
   ATP + 5-Phospho-alpha-D-ribose 1-diphosphate => Diphosphate + 1-(5-Phosphoribosyl)-ATP  (cytosol)
   Genes: VE31_RS03715
   MetaNetX MNXR68424

2. phosphoribosyl-ATP pyrophosphatase, EC 3.6.1.31
   Water + 1-(5-Phosphoribosyl)-ATP => proton + Diphosphate + 1-(5-Phosphoribosyl)-AMP  (cytosol)
   Genes: VE31_RS03710 and VE31_RS02300
   MetaNetX MNXR4426

3. phosphoribosyl-AMP cyclohydrolase, EC 3.5.4.19
   Water + 1-(5-Phosphoribosyl)-AMP => 1-(5-Phosphoribosyl)-5-[(5-phosphoribosylamino)methylideneamino]imidazole-4-carboxamide  (cytosol)
   Genes: VE31_RS03710 and VE31_RS02300
   MetaNetX MNXR4424

4. 1-(5-phosphoribosyl)-5-[(5-phosphoribosylamino)methylideneamino)imidazole-4-carboxamide isomerase, EC 5.3.1.16
   1-(5-Phosphoribosyl)-5-[(5-phosphoribosylamino)methylideneamino]imidazole-4-carboxamide <=> 5-[(5-phospho-1-deoxyribulos-1-ylamino)methylideneamino]-1-(5-phosphoribosyl)imidazole-4-carboxamide  (cytosol)
   Genes: VE31_RS02290
   MetaNetX MNXR4439

5. Imidazole-glycerol-3-phosphate synthase, EC 2.4.2.-
   L-glutamine + 5-[(5-phospho-1-deoxyribulos-1-ylamino)methylideneamino]-1-(5-phosphoribosyl)imidazole-4-carboxamide => 5-Amino-1-(5-Phospho-D-ribosyl)imidazole-4-carboxamide + D-erythro-1-(Imidazol-4-yl)glycerol 3-phosphate + L-glutamate + proton  (cytosol)
   Genes: VE31_RS02285 and VE31_RS02295
   MetaNetX MNXR31741

6. imidazoleglycerol-phosphate dehydratase, EC 4.2.1.19
   D-erythro-1-(Imidazol-4-yl)glycerol 3-phosphate => Water + 3-(Imidazol-4-yl)-2-oxopropyl phosphate  (cytosol)
   Genes: VE31_RS02275
   MetaNetX MNXR3090

7. Histidinol-phosphate aminotransferase (EC 2.6.1.9)
   2-Oxoglutarate + L-Histidinol phosphate <=> L-glutamate + 3-(Imidazol-4-yl)-2-oxopropyl phosphate  (cytosol)
   Genes: unknown gene and VE31_RS02270
   MetaNetX MNXR31722

8. histidinol-phosphatase, EC 3.1.3.15
   Water + L-Histidinol phosphate => L-Histidinol + hydrogenphosphate  (cytosol)
   Genes: VE31_RS04475
   MetaNetX MNXR2969

9. L-histidinol:NAD+ oxidoreductase
   L-Histidinol + Nicotinamide adenine dinucleotide <=> proton + L-Histidinal + Nicotinamide adenine dinucleotide - reduced  (cytosol)
   Genes: VE31_RS02265
   MetaNetX MNXR58251

10. L-histidinal:NAD+ oxidoreductase
   Water + L-Histidinal + Nicotinamide adenine dinucleotide => 2 proton + L-histidine + Nicotinamide adenine dinucleotide - reduced  (cytosol)
   Genes: VE31_RS02265
   MetaNetX MNXR59227

11. Histidase, EC 4.3.1.3
   L-histidine => Ammonium + Urocanate  (cytosol)
   Genes: VE31_RS06430
   MetaNetX MNXR83116

12. Urocanase, EC 4.2.1.49
   Water + Urocanate => 4-Imidazolone-5-propanoate  (cytosol)
   Genes: VE31_RS06445
   KEGG R02914; MetaNetX MNXR105150

13. Imidazolonepropionase, EC 3.5.2.7
   4-Imidazolone-5-propanoate + Water => N-Formimidoyl-L-glutamate + proton  (cytosol)
   Genes: VE31_RS06435
   Rhea 23663; KEGG R02288; MetaNetX MNXR100896

14. formimidoylglutamase, EC 3.5.3.8
   N-Formimidoyl-L-glutamate + Water + proton => Formamide + L-glutamate  (cytosol)
   Genes: VE31_RS06455
   MetaNetX MNXR33152

15. Imidazole Acetaldeyde Dehydrogenase, EC 1.2.1.3
   Water + imidazole-4-acetaldehyde + Nicotinamide adenine dinucleotide => 2 proton + imidazol-4-ylacetate + Nicotinamide adenine dinucleotide - reduced  (cytosol)
   Genes: VE31_RS05400 or VE31_RS07490
   Rhea 31062; KEGG R04065; MetaNetX MNXR95745

16. iad[c] amidohydrolase, EC 3.5.1.4
   Water + Indole-3-acetamide => indole-3-acetate + Ammonium  (cytosol)
   Genes: VE31_RS08415
   MetaNetX MNXR81679